Pyruvate metabolism in Enterococcus faecium E1575
Subsystem of AGORA2 Enterococcus faecium E1575, a genome-scale metabolic model of Enterococcus faecium E1575, version 2.01. It holds 18 reactions and 20 genes.

reaction | equation | compartment | EC | gene rule | PMID
acetaldehyde dehydrogenase (acetylating) | Acetaldehyde + Coenzyme A + Nicotinamide adenine dinucleotide <=> Acetyl-CoA + proton + Nicotinamide adenine dinucleotide - reduced | cytosol | 1.2.1.10 | OI9_RS14565 | -
Acetyl-CoA:carbon-dioxide ligase (ADP-forming) | Acetyl-CoA + Carboxybiotin-carboxyl-carrier protein => Holocarboxylase (biotin covalent bound to Lys residue of apoC) + Malonyl-CoA | cytosol | 6.4.1.2 | OI9_RS06275 and OI9_RS06270 | -
Pyruvate-flavodoxin oxidoreductase (EC 1.2.7.-) | Acetyl-CoA + Carbon dioxide + Reduced ferredoxin <=> Coenzyme A + Oxidized ferredoxin + proton + Pyruvate | cytosol | 1.2.7.1 | OI9_RS10245 | -
D-Lactate Dehydrogenase | D-lactate + Nicotinamide adenine dinucleotide <=> proton + Nicotinamide adenine dinucleotide - reduced + Pyruvate | cytosol | 1.1.1.28 | OI9_RS08150 or OI9_RS13410 | -
pyruvate formate lyase | Coenzyme A + Pyruvate => Acetyl-CoA + Formate | cytosol | 2.3.1.54 | OI9_RS07985 or (OI9_RS17565 or OI9_RS07990) | -
phosphotransacetylase | Acetyl-CoA + hydrogenphosphate <=> Acetyl phosphate + Coenzyme A | cytosol | 2.3.1.8 | OI9_RS12420 | -
acetate kinase | Acetate + ATP <=> Acetyl phosphate + ADP | cytosol | 2.7.2.1 | OI9_RS15910 | -
pyruvate oxidase | proton + O2 + hydrogenphosphate + Pyruvate => Acetyl phosphate + Carbon dioxide + Hydrogen peroxide | cytosol | 1.2.3.3 | OI9_RS13650 | -
alcohol dehydrogenase (glycerol) | D-Glyceraldehyde + proton + Nicotinamide adenine dinucleotide - reduced <=> Glycerol + Nicotinamide adenine dinucleotide | cytosol | 1.1.1.1 | OI9_RS14565 | -
Dihydroxyacetone phosphotransferase | glycerone + Phosphoenolpyruvate => Dihydroxyacetone phosphate + Pyruvate | cytosol | 2.7.1.121 | OI9_RS17155 or OI9_RS17155 or OI9_RS17145 or OI9_RS17150 | -
Methylglyoxal Synthase | Dihydroxyacetone phosphate => methylglyoxal + hydrogenphosphate | cytosol | 4.2.3.3 | OI9_RS18710 | -
Lactoylglutathione Lyase | Reduced glutathione + methylglyoxal => (R)-S-lactoylglutathionate(1-) | cytosol | 4.4.1.5 | OI9_RS12020 | -
Hydroxyacylglutathione Hydrolase | Water + (R)-S-lactoylglutathionate(1-) => Reduced glutathione + proton + D-lactate | cytosol | 3.1.2.6 | OI9_RS08515 | -
D-Lactate dehydrogenase irreversible | 2 Ferricytochrome c + D-lactate => 2 Ferrocytochrome C + 2 proton + Pyruvate | cytosol | 1.1.2.4, 1.1.2.5 | OI9_RS13410 or OI9_RS08150 | -
D-lactate dehydrogenase | D-lactate + Ubiquinone-8 => Pyruvate + Ubiquinol-8 | cytosol | 1.1.2.4 | OI9_RS13410 or OI9_RS08150 | -
L-Lactate dehydrogenase, irreversible | 2 Ferricytochrome c + L-lactate => 2 Ferrocytochrome C + 2 proton + Pyruvate | cytosol | - | OI9_RS09100 or OI9_RS16740 | -
L-Lactate dehydrogenase (ubiquinone) | L-lactate + Ubiquinone-8 => Pyruvate + Ubiquinol-8 | cytosol | 1.1.2.3 | OI9_RS09100 or OI9_RS16740 | -
L-Lactate dehydrogenase (menaquinone) | L-lactate + Menaquinone 8 => Menaquinol 8 + Pyruvate | cytosol | 1.1.2.3 | OI9_RS16740 or OI9_RS09100 | -

Genes: OI9_RS14565, OI9_RS06275, OI9_RS06270, OI9_RS15910, OI9_RS17155, OI9_RS17145, OI9_RS17150, OI9_RS13410, OI9_RS08150, OI9_RS08515, OI9_RS12020, OI9_RS09100, OI9_RS16740, OI9_RS18710, OI9_RS07985, OI9_RS17565, OI9_RS07990, OI9_RS10245, OI9_RS12420, OI9_RS13650